One subsystem of 1322.0 (lanl/friendlyNets), a genome-scale metabolic model of Blautia hansenii: 11 reactions and 6 genes.
The model file names no subsystems; reactions are grouped by the subsystem or pathway that their identifiers have in BiGG, VMH, KEGG or MetaCyc, so a group may be only a fragment of its pathway.

reaction | equation | compartment | EC | gene rule | PMID
ATP:pantothenate 4'-phosphotransferase | PAN + ATP -> ADP + H+ + 4-phosphopantothenate | cytosol | 2.7.1.33 | WP_004220864.1 | -
(R)-4'-Phosphopantothenate:L-cysteine ligase | CTP + L-Cysteine + 4-phosphopantothenate -> (R)-4'-Phosphopantothenoyl-L-cysteine + PPi + CMP + 2 H+ | cytosol | 6.3.2.5 | WP_270387697.1 | -
N-[(R)-4'-Phosphopantothenoyl]-L-cysteine carboxy-lyase | H+ + (R)-4'-Phosphopantothenoyl-L-cysteine -> CO2 + Phosphopantetheine | cytosol | 4.1.1.36 | WP_270387697.1 | -
ATP:pantetheine-4'-phosphate adenylyltransferase | Phosphopantetheine + ATP -> PPi + Dephospho-CoA | cytosol | 2.7.7.3 | WP_004222122.1 | -
ATP:dephospho-CoA 3'-phosphotransferase | Dephospho-CoA + ATP -> ADP + CoA + H+ | cytosol | 2.7.1.24 | WP_040351135.1 | -
(R)-4'-Phosphopantothenate:L-cysteine ligase | ATP + L-Cysteine + 4-phosphopantothenate -> PPi + AMP + 2 H+ + (R)-4'-Phosphopantothenoyl-L-cysteine | cytosol | 6.3.2.5, 6.3.2.51 | WP_270387697.1 | -
ATP:pantothenate 4'-phosphotransferase | N-Pantothenoylcysteine + ATP -> ADP + H+ + (R)-4'-Phosphopantothenoyl-L-cysteine | cytosol | 2.7.1.33 | WP_004220864.1 | -
ATP:pantothenate 4'-phosphotransferase | Pantetheine + ATP -> ADP + H+ + Phosphopantetheine | cytosol | 2.7.1.33, 2.7.1.34 | WP_004220864.1 | -
2,3-Dihydroxy-3-methylbutanoate:NADP+ oxidoreductase (isomerizing) | ALCTT + NADPH + H+ <-> NADP + 2,3-Dihydroxy-isovalerate | cytosol | 1.1.1.86 | WP_270388098.1 | -
2,3-Dihydroxy-3-methylbutanoate hydro-lyase | 2,3-Dihydroxy-isovalerate -> 3-Methyl-2-oxobutanoate + H2O | cytosol | 4.2.1.9 | WP_156342579.1 | -
CoA:apo-[acyl-carrier-protein] pantetheinephosphotransferase | CoA + apo-ACP -> Adenosine 3-5-bisphosphate + ACP | cytosol | 2.7.8.-, 2.7.8.7 | - | -

Subsystem: Pantothenate and CoA biosynthesis